EMBL GEMs Clostridium cochlearium NLAE zl C224: Galactose metabolism
Organism: Clostridium cochlearium NLAE zl C224
3 reactions and 1 gene.
The model file names no subsystems; reactions are grouped by the subsystem or pathway that their identifiers have in BiGG, VMH, KEGG or MetaCyc, so a group may be only a fragment of its pathway.

1. Galactose 1 phosphate uridylyltransferase, EC 2.7.7.64
   Alpha-D-Galactose 1-phosphate + H+ + UTP <-> Diphosphate + UDPgalactose  (cytosol)
   Genes: CKV72_RS03400 [WP_089863041_1]

2. Beta-glucuronidase (tryptophanyl)
   H2O + Tryptophanyl-beta-D-glucuronide -> D-Glucuronate + H+ + L-Tryptophan  (cytosol)

3. Glucuronosyltransferase (tryptophanyl)
   L-Tryptophan + UDP-D-glucuronate <-> UDP + Tryptophanyl-beta-D-glucuronide  (cytosol)